Cardiolipin Biosynthesis CL(8:0/13:0/i-18:0/i-18:0) (SMP0228788)

Organism: Homo sapiens
Category: Metabolite Pathway / Metabolic

Description:
Cardiolipin (CL) is an important component of the inner mitochondrial membrane where it constitutes about 20% of the total lipid composition. It is essential for the optimal function of numerous enzymes that are involved in mitochondrial energy metabolism (Wikipedia). Cardiolipin biosynthesis occurs mainly in the mitochondria, but there also exists an alternative synthesis route for CDP-diacylglycerol that takes place in the endoplasmic reticulum. This second route may supplement this pathway. All membrane-localized enzymes are coloured dark green in the image. First, dihydroxyacetone phosphate (or glycerone phosphate) from glycolysis is used by the cytosolic enzyme glycerol-3-phosphate dehydrogenase [NAD(+)] to synthesize sn-glycerol 3-phosphate. Second, the mitochondrial outer membrane enzyme glycerol-3-phosphate acyltransferase esterifies an acyl-group to the sn-1 position of sn-glycerol 3-phosphate to form 1-acyl-sn-glycerol 3-phosphate (lysophosphatidic acid or LPA). Third, the enzyme 1-acyl-sn-glycerol-3-phosphate acyltransferase converts LPA into phosphatidic acid (PA or 1,2-diacyl-sn-glycerol 3-phosphate) by esterifying an acyl-group to the sn-2 position of the glycerol backbone. PA is then transferred to the inner mitochondrial membrane to continue cardiolipin synthesis. Fourth, magnesium-dependent phosphatidate cytidylyltransferase catalyzes the conversion of PA into CDP-diacylglycerol. Fifth, CDP-diacylglycerol--glycerol-3-phosphate 3-phosphatidyltransferase synthesizes phosphatidylglycerophosphate (PGP). Sixth, phosphatidylglycerophosphatase and protein-tyrosine phosphatase dephosphorylates PGP to form phosphatidylglycerol (PG). Last, cardiolipin synthase catalyzes the synthesis of cardiolipin by transferring a phosphatidyl group from a second CDP-diacylglycerol to PG. It requires a divalent metal cation cofactor.

Reactions among these elements:
1. Dihydroxyacetone phosphate + NADH => Glycerol 3-phosphate + NAD; catalysed by Glycerol-3-phosphate dehydrogenase [NAD(+)], cytoplasmic (GPD1)
2. Octanoyl-CoA + Glycerol 3-phosphate => Coenzyme A + LysoPA(8:0/0:0); catalysed by Glycerol-3-phosphate acyltransferase (GPAM)
3. LysoPA(8:0/0:0) + Tridecanoyl-CoA => Coenzyme A + PA(8:0/13:0); catalysed by 1-Acyl-sn-glycerol-3-phosphate acyltransferase epsilon

Proteins:
Glycerol-3-phosphate dehydrogenase [NAD(+)], cytoplasmic (GPD1, P21695); 1-Acyl-sn-glycerol-3-phosphate acyltransferase epsilon (AGPAT5, Q9NUQ2); Phosphatidate cytidylyltransferase 2 (CDS2, O95674); CDP-diacylglycerol--glycerol-3-phosphate 3-phosphatidyltransferase, mitochondrial (PGS1, Q32NB8); Phosphatidylglycerophosphatase and protein-tyrosine phosphatase 1 (PTPMT1, Q8WUK0); Cardiolipin synthase (CRLS1, Q9UJA2); Glycerol-3-phosphate acyltransferase

Genes in the diagram:
GPAM

Metabolites:
CDP-DG(i-18:0/i-18:0); Coenzyme A; Cytidine monophosphate; Cytidine triphosphate; Dihydroxyacetone phosphate; Glycerol 3-phosphate; Hydrogen Ion; LysoPA(8:0/0:0); NAD; NADH; Octanoyl-CoA; PA(8:0/13:0); PG(16:0/16:0); Phosphate; Pyrophosphate; Tridecanoyl-CoA; Water

References:
PMID 16678169, PMID 21173190, PMID 22409430, PMID 16460752, PMID 24549054, PMID 7772607, PMID 14702039, PMID 17974005